1380767.3 (emmamglass/PATHGENN): Streptomycin biosynthesis
Organism: Campylobacter jejuni subsp. jejuni 00-2426
4 reactions and 4 genes.
The model file names no subsystems; reactions are grouped by the subsystem or pathway that their identifiers have in BiGG, VMH, KEGG or MetaCyc, so a group may be only a fragment of its pathway.
Identifiers like tcx:Tcr_1462 are KEGG genes, often of other species, which seem to stand in for this genome's matching genes.

reaction | equation | compartment | EC | gene rule | PMID
Dtdp-Glucose 4,6-Dehydratase | dTDPglucose => H2O + dTDP-4-oxo-6-deoxy-D-glucose | cytosol | 4.2.1.46 | tcx:Tcr_1462 | -
dTDP-4-dehydro-6-deoxy-D-glucose 3,5-epimerase | dTDP-4-oxo-6-deoxy-D-glucose <=> dTDP-4-oxo-L-rhamnose | cytosol | 5.1.3.13 | cje:Cj1430c | -
Myo-Inositol-1(Or 4)-Monophosphatase | Inositol 3-phosphate + H2O => Phosphate + L-Inositol | cytosol | 3.1.3.25 | cje:Cj0128c | -
myo-Inositol:NAD+ 2-oxidoreductase | L-Inositol + NAD <=> 2-Inosose + NADH + H+ | cytosol | 1.1.1.18 | cspf:CSF_1180 | -